glyphosate degradation III in an organism or community that the file does not name
Subsystem of GCA_013009555.1 (dienerlab/2026_strain_course), a genome-scale metabolic model of an organism or community that the file does not name. It holds 4 reactions and 1 gene.

1. AMP:diphosphate phospho-D-ribosyltransferase, EC 2.4.2.7
   PRPP + Adenine => H+ + AMP + PPi  (cytosol)
   Genes: CP046176_1_4631
   KEGG R00190; MetaNetX MNXR95482

2. GMP:diphosphate 5-phospho-alpha-D-ribosyltransferase, EC 2.4.2.22
   PRPP + Guanine => H+ + PPi + GMP  (cytosol)
   Genes: CP046176_1_4631
   KEGG R01229; MetaNetX MNXR100409

3. 1-(5'-Phosphoribosyl)-5-amino-4-imidazolecarboxamide:pyrophosphate phosphoribosyltransferase, EC 2.4.2.7
   PRPP + 5-Amino-4-imidazolecarboxyamide => H+ + PPi + AICAR  (cytosol)
   Genes: CP046176_1_4631
   KEGG R04378; MetaNetX MNXR95483

4. adenine phosphoribosyltransferase, EC 2.4.2.7
   H+ + PPi + AICAR <=> PRPP + C04051  (cytosol)
   Genes: CP046176_1_4631
   KEGG R04378; MetaNetX MNXR95483